A KEGG organism pathway
Organism: Azoarcus sp. KH32C (Prokaryotes > Bacteria > Betaproteobacteria > Azoarcus)
The steps and any description are KEGG's general ones. This genome's genes are matched to them by orthology.

[Reactions]
  4-Cresol => 4-Hydroxybenzaldehyde. 4-Cresol + 4 Oxidized azurin + H2O <=> 4-Hydroxybenzaldehyde + 4 Reduced azurin + 4 H+ (R02675, EC 1.17.9.1). Catalysed by 4-cresol dehydrogenase (hydroxylating) flavoprotein subunit: AZKH_2917.
  3-Chloro-2-methyldienelactone => 3-Chloro-2-methylmaleylacetate. 3-Chloro-2-methyldienelactone + H2O <=> 3-Chloro-2-methylmaleylacetate (R09220, EC 3.1.1.45). Catalysed by carboxymethylenebutenolidase: AZKH_0522.
  2-Chloro-5-methyl-cis-dienelactone => 2-Chloro-5-methylmaleylacetate. 2-Chloro-5-methyl-cis-dienelactone + H2O <=> 2-Chloro-5-methylmaleylacetate (R09222, EC 3.1.1.45). Catalysed by carboxymethylenebutenolidase: AZKH_0522.
  2,4-Dimethylphenol => 4-Hydroxy-3-methylbenzaldehyde. 2,4-Dimethylphenol + 4 Oxidized azurin + H2O <=> 4-Hydroxy-3-methylbenzaldehyde + 4 Reduced azurin + 4 H+ (R11194, EC 1.17.9.1). Catalysed by 4-cresol dehydrogenase (hydroxylating) flavoprotein subunit: AZKH_2917.

The pathway described above: Toluene degradation - Azoarcus sp. KH32C
KEGG pathway aza00623
Class: Metabolism > Xenobiotics biodegradation and metabolism
